47671.4 (emmamglass/ProbioticsAndWomensHealth): Drug metabolism - cytochrome P450
Organism: Lautropia mirabilis
4 reactions and 9 genes.
The model file names no subsystems; reactions are grouped by the subsystem or pathway that their identifiers have in BiGG, VMH, KEGG or MetaCyc, so a group may be only a fragment of its pathway.
Identifiers like reh:H16_B1699 are KEGG genes, often of other species, which seem to stand in for this genome's matching genes.

1. 2-phenyl-1,3-propanediol monocarbamate:NAD+ oxidoreductase (rxn11834_c), EC 1.1.1.1
   2-Phenyl-1,3-propanediol monocarbamate + NAD <=> 3-Carbamoyl-2-phenylpropionaldehyde + NADH + H+  (cytosol)
   Genes: reh:H16_B1699 or myv:G155_19095 or lmir:NCTC12852_01024

2. 4-hydroxy-5-phenyltetrahydro-1,3-oxazin-2-one:NAD+ oxidoreductase (rxn11838_c), EC 1.1.1.1
   4-Hydroxy-5-phenyltetrahydro-1,3-oxazin-2-one + NAD => 5-Phenyl-1,3-oxazinane-2,4-dione + NADH + H+  (cytosol)
   Genes: reh:H16_B1699 or myv:G155_19095 or lmir:NCTC12852_01024

3. alcophosphamide:NAD+ oxidoreductase (rxn11809_c), EC 1.1.1.1
   Aldophosphamide + NADH + H+ <=> Alcophosphamide + NAD  (cytosol)
   Genes: reh:H16_B1699 or myv:G155_19095 or lmir:NCTC12852_01024

4. 4-Glutathionyl Cyclophosphamide Hydrolase (rxn11808_c), EC 2.5.1.18
   GSH + Aldophosphamide <=> 4-Glutathionyl cyclophosphamide + H2O  (cytosol)
   Genes: cthe:Chro_0852 or lmir:NCTC12852_01014 or sjp:SJA_C1-19860 or lmir:NCTC12852_02229 or lmir:NCTC12852_02331 or hsi:BOX17_13615